# Cardiolipin Biosynthesis CL(16:0/22:5(7Z,10Z,13Z,16Z,19Z)/22:5(4Z,7Z,10Z,13Z,16Z)/22:6(4Z,7Z,10Z,13Z,16Z,19Z)) (SMP0068885, PW069898)

Organism: Mus musculus
Category: Metabolic

## Summary
Cardiolipin (CL) is an important component of the inner mitochondrial membrane where it constitutes about 20% of the total lipid composition. It is essential for the optimal function of numerous enzymes that are involved in mitochondrial energy metabolism (Wikipedia). Cardiolipin biosynthesis occurs mainly in the mitochondria, but there also exists an alternative synthesis route for CDP-diacylglycerol that takes place in the endoplasmic reticulum. This second route may supplement this pathway. All membrane-localized enzymes are coloured dark green in the image. First, dihydroxyacetone phosphate (or glycerone phosphate) from glycolysis is used by the cytosolic enzyme glycerol-3-phosphate dehydrogenase [NAD(+)] to synthesize sn-glycerol 3-phosphate. Second, the mitochondrial outer membrane enzyme glycerol-3-phosphate acyltransferase esterifies an acyl-group to the sn-1 position of sn-glycerol 3-phosphate to form 1-acyl-sn-glycerol 3-phosphate (lysophosphatidic acid or LPA). Third, the enzyme 1-acyl-sn-glycerol-3-phosphate acyltransferase converts LPA into phosphatidic acid (PA or 1,2-diacyl-sn-glycerol 3-phosphate) by esterifying an acyl-group to the sn-2 position of the glycerol backbone. PA is then transferred to the inner mitochondrial membrane to continue cardiolipin synthesis. Fourth, magnesium-dependent phosphatidate cytidylyltransferase catalyzes the conversion of PA into CDP-diacylglycerol. Fifth, CDP-diacylglycerol--glycerol-3-phosphate 3-phosphatidyltransferase synthesizes phosphatidylglycerophosphate (PGP). Sixth, phosphatidylglycerophosphatase and protein-tyrosine phosphatase dephosphorylates PGP to form phosphatidylglycerol (PG). Last, cardiolipin synthase catalyzes the synthesis of cardiolipin by transferring a phosphatidyl group from a second CDP-diacylglycerol to PG. It requires a divalent metal cation cofactor.

## Proteins
Glycerol-3-phosphate acyltransferase 1, mitochondrial (Gpam, Q61586); Phosphatidylglycerophosphatase and protein-tyrosine phosphatase 1 (Ptpmt1, Q66GT5); CDP-diacylglycerol--glycerol-3-phosphate 3-phosphatidyltransferase, mitochondrial (Pgs1, Q8BHF7); Phosphatidate cytidylyltransferase 2 (Cds2, Q99L43); 1-acyl-sn-glycerol-3-phosphate acyltransferase epsilon (Agpat5, Q9D1E8); Cardiolipin synthase (CMP-forming) (Crls1, Q80ZM8); Glycerol-3-phosphate dehydrogenase [NAD(+)], cytoplasmic (Gpd1, P13707)

## Metabolites
CDP-DG(16:0/22:5(7Z,10Z,13Z,16Z,19Z)); CDP-DG(22:5(4Z,7Z,10Z,13Z,16Z)/22:6(4Z,7Z,10Z,13Z,16Z,19Z)); CL(16:0/22:5(7Z,10Z,13Z,16Z,19Z)/22:5(4Z,7Z,10Z,13Z,16Z)/22:6(4Z,7Z,10Z,13Z,16Z,19Z)); Clupanodonoyl-CoA; Coenzyme A; Cytidine monophosphate; Cytidine triphosphate; Dihydroxyacetone phosphate; Glycerol 3-phosphate; Hydrogen Ion; LPA(16:0/0:0); NAD; NADH; PA(16:0/22:5(7Z,10Z,13Z,16Z,19Z)); PG(16:0/22:5(7Z,10Z,13Z,16Z,19Z)); PGP(16:0/22:5(7Z,10Z,13Z,16Z,19Z)); Palmityl-CoA; Phosphate; Pyrophosphate; Water

## Reactions and transport
1. NADH + Dihydroxyacetone phosphate + Hydrogen Ion => NAD + Glycerol 3-phosphate; catalyst: Glycerol-3-phosphate dehydrogenase [NAD(+)], cytoplasmic (Gpd1)
2. Palmityl-CoA + Glycerol 3-phosphate => Coenzyme A + LPA(16:0/0:0); catalyst: Glycerol-3-phosphate acyltransferase 1, mitochondrial (Gpam)
3. Clupanodonoyl-CoA + LPA(16:0/0:0) => Coenzyme A + PA(16:0/22:5(7Z,10Z,13Z,16Z,19Z)); catalyst: 1-acyl-sn-glycerol-3-phosphate acyltransferase epsilon (Agpat5)
4. Transport: PA(16:0/22:5(7Z,10Z,13Z,16Z,19Z)) [Mitochondrial Outer Membrane] => PA(16:0/22:5(7Z,10Z,13Z,16Z,19Z)) [Mitochondrial Inner Membrane]
5. PA(16:0/22:5(7Z,10Z,13Z,16Z,19Z)) + Cytidine triphosphate => CDP-DG(16:0/22:5(7Z,10Z,13Z,16Z,19Z)) + Pyrophosphate; catalyst: Phosphatidate cytidylyltransferase 2 (Cds2); EC 2.7.7.41
6. CDP-DG(16:0/22:5(7Z,10Z,13Z,16Z,19Z)) + Glycerol 3-phosphate => Cytidine monophosphate + PGP(16:0/22:5(7Z,10Z,13Z,16Z,19Z)); catalyst: CDP-diacylglycerol--glycerol-3-phosphate 3-phosphatidyltransferase, mitochondrial (Pgs1); EC 2.7.8.5
7. Water + PGP(16:0/22:5(7Z,10Z,13Z,16Z,19Z)) => PG(16:0/22:5(7Z,10Z,13Z,16Z,19Z)) + Phosphate; catalyst: Phosphatidylglycerophosphatase and protein-tyrosine phosphatase 1 (Ptpmt1)
8. PG(16:0/22:5(7Z,10Z,13Z,16Z,19Z)) + CDP-DG(22:5(4Z,7Z,10Z,13Z,16Z)/22:6(4Z,7Z,10Z,13Z,16Z,19Z)) => Cytidine monophosphate + CL(16:0/22:5(7Z,10Z,13Z,16Z,19Z)/22:5(4Z,7Z,10Z,13Z,16Z)/22:6(4Z,7Z,10Z,13Z,16Z,19Z)); catalyst: Cardiolipin synthase (CMP-forming) (Crls1)

## Linked pathways
Glycolysis via Dihydroxyacetone phosphate